One subsystem of Listeria_monocytogenes_Finland_1988 (opencobra/cobratoolbox), a genome-scale metabolic model of Listeria monocytogenes: 61 reactions and 27 genes.

1. adenylate kinase, EC 2.7.4.3
   ATP + AMP <=> 2 ADP  (cytosol)
   Genes: 393127.9.peg.2581

2. adenylate kinase (Inorganic triphosphate), EC 2.7.4.3
   AMP + triphosphate(5-) <=> Diphosphate + ADP  (cytosol)
   Genes: 393127.9.peg.2581

3. adentylate kinase (GTP), EC 2.7.4.10, 2.7.4.4
   AMP + GTP <=> ADP + GDP  (cytosol)
   Genes: 393127.9.peg.2581

4. adenylate cyclase, EC 4.6.1.1
   ATP => Diphosphate + 3',5'-cyclic AMP(1-)  (cytosol)
   Genes: 393127.9.peg.975

5. ADPribose diphosphatase, EC 3.6.1.13
   H2O + ADPribose => 2 H+ + AMP + alpha-D-Ribose 5-phosphate  (cytosol)
   Genes: 393127.9.peg.482 or 393127.9.peg.1984

6. adenylosuccinate synthase, EC 6.3.4.4
   GTP + L-aspartate(1-) + IMP => 2 H+ + phosphate + GDP + N6-(1,2-Dicarboxyethyl)-AMP  (cytosol)
   Genes: 393127.9.peg.64

7. 3',5'-bisphosphate nucleotidase, EC 3.1.3.7, 3.1.3.97
   H2O + adenosine 3',5'-bismonophosphate(4-) => phosphate + AMP  (cytosol)

8. ATPcytidine 5-phosphotransferase, EC 2.7.1.213, 2.7.1.48
   ATP + Cytidine => H+ + ADP + CMP  (cytosol)
   Genes: 393127.9.peg.1506

9. cytidine kinase (GTP), EC 2.7.1.213, 2.7.1.48
   GTP + Cytidine => H+ + GDP + CMP  (cytosol)
   Genes: 393127.9.peg.1506

10. cytidylate kinase (CMP), EC 2.7.4.14, 2.7.4.25
   ATP + CMP <=> ADP + CDP  (cytosol)
   Genes: 393127.9.peg.1957

11. adenylate kinase (CTP)
   AMP + CTP <=> ADP + CDP  (cytosol)
   Genes: 393127.9.peg.2581

12. nucleoside-diphosphate kinase (ATP:CDP), EC 2.7.4.6
   ATP + CDP <=> ADP + CTP  (cytosol)
   Genes: 393127.9.peg.1946

13. ribonucleoside-triphosphate reductase (CTP), EC 1.17.4.2
   CTP + Reduced thioredoxin => H2O + dCTP + Oxidized thioredoxin  (cytosol)
   Genes: 393127.9.peg.295

14. adenylate kinase (dCTP)
   AMP + dCTP <=> ADP + dCDP  (cytosol)
   Genes: 393127.9.peg.2581

15. cytidylate kinase (dCMP), EC 2.7.4.13, 2.7.4.14, 2.7.4.25
   ATP + dCMP <=> ADP + dCDP  (cytosol)
   Genes: 393127.9.peg.1957

16. nucleoside-diphosphate kinase (ATP:dCDP), EC 2.7.4.6
   ATP + dCDP <=> ADP + dCTP  (cytosol)
   Genes: 393127.9.peg.1946

17. ribonucleoside-diphosphate reductase (CDP), EC 1.17.4.1
   CDP + Reduced thioredoxin => H2O + dCDP + Oxidized thioredoxin  (cytosol)
   Genes: 393127.9.peg.2177 or 393127.9.peg.2178

18. deoxyuridine kinase (ATP:Deoxyuridine), EC 2.7.1.145, 2.7.1.21
   ATP + Deoxyuridine => H+ + ADP + dUMP  (cytosol)
   Genes: 393127.9.peg.2513

19. thymidylate synthase, EC 2.1.1.45
   dUMP + 5,10-Methylenetetrahydrofolate => 7,8-Dihydrofolate + dTMP  (cytosol)
   Genes: 393127.9.peg.1892

20. dTMP kinase, EC 2.7.4.12, 2.7.4.13, 2.7.4.9
   ATP + dTMP => ADP + dTDP  (cytosol)
   Genes: 393127.9.peg.2664

21. adenylate kinase (dTTP)
   AMP + dTTP <=> ADP + dTDP  (cytosol)
   Genes: 393127.9.peg.2581

22. nucleoside-diphosphate kinase (ATP:dTDP), EC 2.7.4.6
   ATP + dTDP <=> ADP + dTTP  (cytosol)
   Genes: 393127.9.peg.1946

23. ATP:dUMP phosphotransferase
   ATP + dUMP <=> ADP + dUDP  (cytosol)
   Genes: 393127.9.peg.1319

24. adenylate kinase (dUTP)
   AMP + dUTP <=> ADP + dUDP  (cytosol)
   Genes: 393127.9.peg.2581

25. Nucleoside-diphosphate kinase (ATP:dUDP), EC 2.7.4.6
   ATP + dUDP <=> ADP + dUTP  (cytosol)
   Genes: 393127.9.peg.1946

26. deoxyuridine phosphorylase, EC 2.4.2.1, 2.4.2.2, 2.4.2.3
   phosphate + Deoxyuridine <=> 2-Deoxy-D-ribose 1-phosphate + uracil  (cytosol)
   Genes: 393127.9.peg.2013 or (393127.9.peg.1971 or 393127.9.peg.1874)

27. IMP dehydrogenase, EC 1.1.1.205
   H2O + NAD+ + IMP => H+ + NADH + Xanthosine 5'-phosphate  (cytosol)
   Genes: 393127.9.peg.2730 or 393127.9.peg.144

28. GMP synthase, EC 6.3.5.2
   H2O + ATP + L-glutamine + Xanthosine 5'-phosphate => 2 H+ + AMP + Diphosphate + L-glutamate(1-) + GMP  (cytosol)
   Genes: 393127.9.peg.1111

29. guanylate kinase (GMP:ATP), EC 2.7.4.8
   ATP + GMP <=> ADP + GDP  (cytosol)
   Genes: 393127.9.peg.1844

30. guanylate kinase (GMPdATP), EC 2.7.4.8
   dATP + GMP <=> GDP + dADP  (cytosol)
   Genes: 393127.9.peg.1844

31. adenylate kinase (dATP)
   AMP + dATP <=> ADP + dADP  (cytosol)
   Genes: 393127.9.peg.2581

32. Nucleoside-diphosphate kinase (ATP:dADP), EC 2.7.4.6
   ATP + dADP <=> ADP + dATP  (cytosol)
   Genes: 393127.9.peg.1946

33. ATP:AMP phosphotransferase Purine metabolism EC:2.7.4.11
   ATP + dAMP(2-) <=> ADP + dADP  (cytosol)
   Genes: 393127.9.peg.2581

34. 5'-nucleotidase (GMP), EC 3.1.3.5
   H2O + GMP => phosphate + Guanosine  (cytosol)
   Genes: 393127.9.peg.142

35. 5'-nucleotidase (XMP), EC 3.1.3.5
   H2O + Xanthosine 5'-phosphate => phosphate + xanthosine  (cytosol)
   Genes: 393127.9.peg.142

36. purine-nucleoside phosphorylase (Xanthosine), EC 2.4.2.-, 2.4.2.1
   phosphate + xanthosine <=> alpha-D-Ribose 1-phosphate + Xanthine  (cytosol)
   Genes: 393127.9.peg.1971 or 393127.9.peg.1874

37. purine-nucleoside phosphorylase (Adenosine), EC 2.4.2.1
   phosphate + Adenosine <=> Adenine + alpha-D-Ribose 1-phosphate  (cytosol)
   Genes: 393127.9.peg.1971 or 393127.9.peg.1874

38. adenine deaminase, EC 3.5.4.2
   H2O + H+ + Adenine => Hypoxanthine + Ammonium  (cytosol)
   Genes: 393127.9.peg.1756

39. nucleoside-diphosphate kinase (ATP:GDP), EC 2.7.4.6
   ATP + GDP <=> GTP + ADP  (cytosol)
   Genes: 393127.9.peg.1946

40. nucleoside-diphosphate kinase (ATP:UDP), EC 2.7.4.6
   ATP + UDP <=> ADP + UTP  (cytosol)
   Genes: 393127.9.peg.1946

41. CTP synthase (NH3), EC 6.3.4.2
   ATP + Ammonium + UTP => 2 H+ + phosphate + ADP + CTP  (cytosol)
   Genes: 393127.9.peg.2528

42. UTPcytidine 5-phosphotransferase
   UTP + Cytidine => H+ + UDP + CMP  (cytosol)
   Genes: 393127.9.peg.1506

43. ribonucleoside-triphosphate reductase (UTP), EC 1.17.4.2
   Reduced thioredoxin + UTP => H2O + dUTP + Oxidized thioredoxin  (cytosol)
   Genes: 393127.9.peg.295

44. Uridine triphosphate:AMP phosphotransferase
   AMP + UTP <=> ADP + UDP  (cytosol)
   Genes: 393127.9.peg.2581

45. 5'-nucleotidase (AMP), EC 3.1.3.5
   H2O + AMP => phosphate + Adenosine  (cytosol)
   Genes: 393127.9.peg.142

46. ribonucleoside-diphosphate reductase (ADP), EC 1.17.4.1
   ADP + Reduced thioredoxin => H2O + dADP + Oxidized thioredoxin  (cytosol)
   Genes: 393127.9.peg.2177 or 393127.9.peg.2178

47. ribonucleoside-diphosphate reductase (GDP), EC 1.17.4.1
   GDP + Reduced thioredoxin => H2O + dGDP + Oxidized thioredoxin  (cytosol)
   Genes: 393127.9.peg.2177 or 393127.9.peg.2178

48. adenylate kinase (dGTP)
   AMP + dGTP <=> ADP + dGDP  (cytosol)
   Genes: 393127.9.peg.2581

49. deoxyguanylate kinase (dGMP:ATP), EC 2.7.4.12, 2.7.4.13, 2.7.4.8
   ATP + dGMP <=> ADP + dGDP  (cytosol)
   Genes: 393127.9.peg.1844

50. Nucleoside-diphosphate kinase (ATP:dGDP), EC 2.7.4.6
   ATP + dGDP <=> ADP + dGTP  (cytosol)
   Genes: 393127.9.peg.1946

51. ribonucleoside-diphosphate reductase (UDP), EC 1.17.4.1
   Reduced thioredoxin + UDP => H2O + dUDP + Oxidized thioredoxin  (cytosol)
   Genes: 393127.9.peg.2177 or 393127.9.peg.2178

52. ribonucleoside-triphosphate reductase (ATP), EC 1.17.4.2
   ATP + Reduced thioredoxin => H2O + dATP + Oxidized thioredoxin  (cytosol)
   Genes: 393127.9.peg.295

53. ribonucleoside-triphosphate reductase (GTP), EC 1.17.4.2
   GTP + Reduced thioredoxin => H2O + dGTP + Oxidized thioredoxin  (cytosol)
   Genes: 393127.9.peg.295

54. thymidine kinase (ATP:thymidine), EC 2.7.1.145, 2.7.1.21
   ATP + Thymidine => H+ + ADP + dTMP  (cytosol)
   Genes: 393127.9.peg.2513

55. UMP kinase, EC 2.7.4.14, 2.7.4.22, 2.7.4.4
   ATP + UMP <=> ADP + UDP  (cytosol)
   Genes: 393127.4.peg.1902

56. ITPcytidine 5-phosphotransferase
   Cytidine + ITP(3-) => H+ + CMP + IDP(3-)  (cytosol)
   Genes: 393127.9.peg.1957

57. nucleoside-diphosphate kinase (ATP:IDP), EC 2.7.4.6
   ATP + IDP(3-) <=> ADP + ITP(3-)  (cytosol)
   Genes: 393127.9.peg.1946

58. deoxyadenosine kinase, EC 2.7.1.145, 2.7.1.74, 2.7.1.76
   ATP + 2-deoxyadenosine => H+ + ADP + dAMP(2-)  (cytosol)
   Genes: 393127.9.peg.1718 and 393127.9.peg.1718

59. 5'-nucleotidase (dAMP), EC 3.1.3.5, 3.1.3.89
   H2O + dAMP(2-) => phosphate + 2-deoxyadenosine  (cytosol)
   Genes: 393127.9.peg.142

60. 5'-nucleotidase (dGMP), EC 3.1.3.5, 3.1.3.89
   H2O + dGMP => phosphate + Deoxyguanosine  (cytosol)
   Genes: 393127.9.peg.142

61. ATP:deoxyguanosine 5-phosphotransferase Purine metabolism EC:2.7.1.113
   ATP + Deoxyguanosine => H+ + ADP + dGMP  (cytosol)
   Genes: 393127.9.peg.1718 and 393127.9.peg.1718

Subsystem: Nucleotide interconversion